Vitamin B12 metabolism in Streptococcus agalactiae GB00082
Subsystem of AGORA2 Streptococcus agalactiae GB00082, a genome-scale metabolic model of Streptococcus agalactiae GB00082, version 2.01. It holds 10 reactions.

1. Cobinamide adenyltransferase (CBIAT), EC 2.5.1.17
   ATP + Cobinamide + H+ ⇌ Adenosyl cobinamide + triphosphate(5-)  (cytosol)

2. Adenosyl cobinamide kinase (ADOCBIK), EC 2.7.1.156
   Adenosyl cobinamide + ATP → Adenosyl cobinamide phosphate + ADP + H+  (cytosol)

3. Adenosyl cobinamide phosphate guanyltransferase (ACBIPGT), EC 2.7.1.156
   Adenosyl cobinamide phosphate + GTP + H+ → Adenosine-GDP-cobinamide + Diphosphate  (cytosol)

4. Adenosylcobalamin 5-phosphate synthase (ADOCBLS), EC 3.1.3.73
   Adenosine-GDP-cobinamide + N1-(alpha-D-ribosyl)-5,6-dimethylbenzimidazole → Adenosylcobalamin + GMP + H+  (cytosol)

5. Oxygen Independent coproporphyrinogen-III oxidase (CPPPGO2), EC 1.3.99.22
   2 S-Adenosyl-L-methionine + Coproporphyrinogen III → 2 CO2 + 2 5-Deoxyadenosine + 2 L-methionine + Protoporphyrinogen IX  (cytosol)

6. protoporphyrinogen oxidase (anaerobic) (PPPGO3), EC 1.3.3.4
   3 Fumarate + Protoporphyrinogen IX → Protoporphyrin + 3 Succinate  (cytosol)

7. alpha-ribazole 5-phosphate phosphatase (RZ5PP), EC 3.1.3.-
   N1-(5-Phospho-alpha-D-ribosyl)-5,6-dimethylbenzimidazole + H2O → phosphate + N1-(alpha-D-ribosyl)-5,6-dimethylbenzimidazole  (cytosol)

8. uroporphyrinogen methyltransferase (UPP3MT), EC 2.1.1.107
   2 S-Adenosyl-L-methionine + Uroporphyrinogen III → 2 S-Adenosyl-L-homocysteine + dihydrosirohydrochlorin + H+  (cytosol)

9. sirohydrochlorin dehydrogenase (NAD) (SHCHD2), EC 1.3.1.76, 2.1.1.107
   dihydrosirohydrochlorin + NAD+ → H+ + NADH + sirohydrochlorin  (cytosol)

10. sirohydrochlorin ferrochelatase (SHCHF), EC 2.1.1.107, 1.3.1.76, 4.99.1.4
   Fe2+ + sirohydrochlorin → 3 H+ + Siroheme  (cytosol)